Vitamin B6 metabolism in Enterococcus faecalis B653
Subsystem of AGORA2 Enterococcus faecalis B653, a genome-scale metabolic model of Enterococcus faecalis B653, version 2.01. It holds 3 reactions and 4 genes.

1. 4-Hydroxy-L-threonine synthase, EC 4.2.3.1
   H2O + O-Phospho-4-hydroxy-L-threonine → 4-Hydroxy-L-threonine + phosphate  (cytosol)
   Genes: WOQ_RS12155

2. Erythronate 4-phosphate (4per) dehydrogenase, EC 1.1.1.290
   4-Phospho-D-erythronate + NAD+ ⇌ H+ + NADH + 2-Oxo-3-hydroxy-4-phosphobutanoate  (cytosol)
   Genes: 1169309.3.1498_4.peg or 1169309.3.2485_4.peg

3. Pyridoxal Kinase, EC 2.7.1.35
   ATP + Pyridoxal → ADP + H+ + Pyridoxal 5-phosphate  (cytosol)
   Genes: 1169309.3.171_12.peg

Genes: WOQ_RS12155, 1169309.3.1498_4.peg, 1169309.3.2485_4.peg, 1169309.3.171_12.peg